# Cardiolipin Biosynthesis CL(20:2(11Z,14Z)/18:0/14:0/20:4(5Z,8Z,11Z,14Z)) (SMP0238159, PW239906)

Organism: Homo sapiens
Category: Metabolite Pathway / Metabolic

## Summary
Cardiolipin (CL) is an important component of the inner mitochondrial membrane where it constitutes about 20% of the total lipid composition. It is essential for the optimal function of numerous enzymes that are involved in mitochondrial energy metabolism (Wikipedia). Cardiolipin biosynthesis occurs mainly in the mitochondria, but there also exists an alternative synthesis route for CDP-diacylglycerol that takes place in the endoplasmic reticulum. This second route may supplement this pathway. All membrane-localized enzymes are coloured dark green in the image. First, dihydroxyacetone phosphate (or glycerone phosphate) from glycolysis is used by the cytosolic enzyme glycerol-3-phosphate dehydrogenase [NAD(+)] to synthesize sn-glycerol 3-phosphate. Second, the mitochondrial outer membrane enzyme glycerol-3-phosphate acyltransferase esterifies an acyl-group to the sn-1 position of sn-glycerol 3-phosphate to form 1-acyl-sn-glycerol 3-phosphate (lysophosphatidic acid or LPA). Third, the enzyme 1-acyl-sn-glycerol-3-phosphate acyltransferase converts LPA into phosphatidic acid (PA or 1,2-diacyl-sn-glycerol 3-phosphate) by esterifying an acyl-group to the sn-2 position of the glycerol backbone. PA is then transferred to the inner mitochondrial membrane to continue cardiolipin synthesis. Fourth, magnesium-dependent phosphatidate cytidylyltransferase catalyzes the conversion of PA into CDP-diacylglycerol. Fifth, CDP-diacylglycerol--glycerol-3-phosphate 3-phosphatidyltransferase synthesizes phosphatidylglycerophosphate (PGP). Sixth, phosphatidylglycerophosphatase and protein-tyrosine phosphatase dephosphorylates PGP to form phosphatidylglycerol (PG). Last, cardiolipin synthase catalyzes the synthesis of cardiolipin by transferring a phosphatidyl group from a second CDP-diacylglycerol to PG. It requires a divalent metal cation cofactor.

## Reactions among these elements
1. Dihydroxyacetone phosphate + NADH => Glycerol 3-phosphate + NAD; catalysed by Glycerol-3-phosphate dehydrogenase [NAD(+)], cytoplasmic (GPD1)
2. Eicosadienoyl-CoA + Glycerol 3-phosphate => Coenzyme A + LysoPA(20:2(11Z,14Z)/0:0); catalysed by Glycerol-3-phosphate acyltransferase (GPAM)

## Proteins
Glycerol-3-phosphate dehydrogenase [NAD(+)], cytoplasmic (GPD1, P21695); 1-Acyl-sn-glycerol-3-phosphate acyltransferase epsilon (AGPAT5, Q9NUQ2); Phosphatidate cytidylyltransferase 2 (CDS2, O95674); CDP-diacylglycerol--glycerol-3-phosphate 3-phosphatidyltransferase, mitochondrial (PGS1, Q32NB8); Phosphatidylglycerophosphatase and protein-tyrosine phosphatase 1 (PTPMT1, Q8WUK0); Cardiolipin synthase (CRLS1, Q9UJA2); Glycerol-3-phosphate acyltransferase

## Genes in the diagram
GPAM

## Metabolites
CDP-DG(14:0/20:4(5Z,8Z,11Z,14Z)); Coenzyme A; Cytidine monophosphate; Cytidine triphosphate; Dihydroxyacetone phosphate; Eicosadienoyl-CoA; Glycerol 3-phosphate; Hydrogen Ion; LysoPA(20:2(11Z,14Z)/0:0); NAD; NADH; PA(20:2(11Z,14Z)/18:0); PG(16:0/16:0); Phosphate; Pyrophosphate; Stearoyl-CoA; Water

## References
PMID 16678169, PMID 21173190, PMID 22409430, PMID 16460752, PMID 24549054, PMID 7772607, PMID 14702039, PMID 17974005